mutant_icd (IdunBurgos/SteadierCom-Case-Studies): Pyruvate metabolism
Organism: an organism or community that the file does not name
10 reactions and 37 genes.
The model file names no subsystems; reactions are grouped by the subsystem or pathway that their identifiers have in BiGG, VMH, KEGG or MetaCyc, so a group may be only a fragment of its pathway.

1. Acetyl-CoA synthetase (ACS), EC 6.2.1.1
   Acetate + ATP + Coenzyme A => Acetyl-CoA + AMP + Diphosphate  (cytosol)
   Genes: acs

2. Acetaldehyde dehydrogenase (acetylating) (ACALD), EC 1.2.1.10
   Acetaldehyde + Coenzyme A + Nicotinamide adenine dinucleotide <=> Acetyl-CoA + H+ + Nicotinamide adenine dinucleotide - reduced  (cytosol)
   Genes: mhpF or adhE

3. Phosphotransacetylase (PTAr), EC 2.3.1.8
   Acetyl-CoA + Phosphate <=> Acetyl phosphate + Coenzyme A  (cytosol)
   Genes: pta or eutD

4. Acetate kinase (ACKr), EC 2.7.2.15, 2.7.2.1
   Acetate + ATP <=> Acetyl phosphate + ADP  (cytosol)
   Genes: ackA or purT or tdcD

5. Pyruvate synthase (POR5)
   Coenzyme A + 2 Flavodoxin semi oxidized + Pyruvate <=> Acetyl-CoA + CO2 + 2 Flavodoxin reduced + H+  (cytosol)
   Genes: (pfo and fldA) or (pfo and fldB)

6. Alcohol dehydrogenase (ethanol) (ALCD2x), EC 1.1.1.71, 1.1.1.1
   Ethanol + Nicotinamide adenine dinucleotide <=> Acetaldehyde + H+ + Nicotinamide adenine dinucleotide - reduced  (cytosol)
   Genes: adhE or adhP

7. Oxaloacetate decarboxylase (OAADC), EC 4.1.1.3, 1.1.1.38, 1.1.1.40
   H+ + Oxaloacetate => CO2 + Pyruvate  (cytosol)
   Genes: eda

8. Pyruvate formate lyase (PFL), EC 2.3.1.54
   Coenzyme A + Pyruvate => Acetyl-CoA + Formate  (cytosol)
   Genes: (pflA and pflB) or (pflA and tdcE) or (pflD and pflC) or (pflA and pflB and grcA)

9. Formate-hydrogen lyase (FHL)
   Formate + H+ => CO2 + Hydrogen  (cytosol)
   Genes: (fdhF and hyfI and hyfG and hyfE and hyfB and hyfC and hyfF and hyfJ and hyfH and hyfD and hyfA) or (fdhF and hycD and hycC and hycB and hycF and hycE and hycG) Closed in the default model.

10. D-lactate dehydrogenase (LDH_D), EC 1.1.1.28
   D-Lactate + Nicotinamide adenine dinucleotide <=> H+ + Nicotinamide adenine dinucleotide - reduced + Pyruvate  (cytosol)
   Genes: ldhA